One subsystem of 160491.19 (emmamglass/PATHGENN), a genome-scale metabolic model of Streptococcus pyogenes str. Manfredo: 3 reactions and 3 genes.
The model file names no subsystems; reactions are grouped by the subsystem or pathway that their identifiers have in BiGG, VMH, KEGG or MetaCyc, so a group may be only a fragment of its pathway.
Identifiers like spf:SpyM50444 are KEGG genes, often of other species, which seem to stand in for this genome's matching genes.

1. 3-Hydroxybutanoate:Nad+ Oxidoreductase, Glyoxysome, EC 1.1.1.30
   (R)-3-Hydroxybutanoate + NAD <=> NADH + H+ + Acetoacetate  (cytosol)
   Genes: spf:SpyM50444

2. Succinyl-Coa:Acetoacetate Coa-Transferase, EC 2.8.3.5
   Acetoacetate + Succinyl-CoA <=> Succinate + Acetoacetyl-CoA  (cytosol)
   Genes: bfv:C628_06315

3. Hydroxymethylglutaryl Coa Synthase, Mitochondrial, EC 2.3.3.10, 4.1.3.5
   H2O + Acetyl-CoA + Acetoacetyl-CoA => HMG-CoA + CoA + H+  (cytosol)
   Genes: spf:SpyM51121

Genes: bfv:C628_06315, spf:SpyM50444, spf:SpyM51121

Subsystem: Synthesis and degradation of ketone bodies